Cardiolipin Biosynthesis CL(a-15:0/18:0/21:0/25:0) (SMP0239787)

Organism: Homo sapiens
Category: Metabolite Pathway / Metabolic

Description
Cardiolipin (CL) is an important component of the inner mitochondrial membrane where it constitutes about 20% of the total lipid composition. It is essential for the optimal function of numerous enzymes that are involved in mitochondrial energy metabolism (Wikipedia). Cardiolipin biosynthesis occurs mainly in the mitochondria, but there also exists an alternative synthesis route for CDP-diacylglycerol that takes place in the endoplasmic reticulum. This second route may supplement this pathway. All membrane-localized enzymes are coloured dark green in the image. First, dihydroxyacetone phosphate (or glycerone phosphate) from glycolysis is used by the cytosolic enzyme glycerol-3-phosphate dehydrogenase [NAD(+)] to synthesize sn-glycerol 3-phosphate. Second, the mitochondrial outer membrane enzyme glycerol-3-phosphate acyltransferase esterifies an acyl-group to the sn-1 position of sn-glycerol 3-phosphate to form 1-acyl-sn-glycerol 3-phosphate (lysophosphatidic acid or LPA). Third, the enzyme 1-acyl-sn-glycerol-3-phosphate acyltransferase converts LPA into phosphatidic acid (PA or 1,2-diacyl-sn-glycerol 3-phosphate) by esterifying an acyl-group to the sn-2 position of the glycerol backbone. PA is then transferred to the inner mitochondrial membrane to continue cardiolipin synthesis. Fourth, magnesium-dependent phosphatidate cytidylyltransferase catalyzes the conversion of PA into CDP-diacylglycerol. Fifth, CDP-diacylglycerol--glycerol-3-phosphate 3-phosphatidyltransferase synthesizes phosphatidylglycerophosphate (PGP). Sixth, phosphatidylglycerophosphatase and protein-tyrosine phosphatase dephosphorylates PGP to form phosphatidylglycerol (PG). Last, cardiolipin synthase catalyzes the synthesis of cardiolipin by transferring a phosphatidyl group from a second CDP-diacylglycerol to PG. It requires a divalent metal cation cofactor.

Reactions among these elements
1. Dihydroxyacetone phosphate + NADH => Glycerol 3-phosphate + NAD; catalyst: Glycerol-3-phosphate dehydrogenase [NAD(+)], cytoplasmic (GPD1)

Proteins
Glycerol-3-phosphate dehydrogenase [NAD(+)], cytoplasmic (GPD1, P21695); 1-Acyl-sn-glycerol-3-phosphate acyltransferase epsilon (AGPAT5, Q9NUQ2); Phosphatidate cytidylyltransferase 2 (CDS2, O95674); CDP-diacylglycerol--glycerol-3-phosphate 3-phosphatidyltransferase, mitochondrial (PGS1, Q32NB8); Phosphatidylglycerophosphatase and protein-tyrosine phosphatase 1 (PTPMT1, Q8WUK0); Cardiolipin synthase (CRLS1, Q9UJA2); Glycerol-3-phosphate acyltransferase

Genes in the diagram
GPAM

Metabolites
Anteisopentadecanoyl-CoA; Coenzyme A; Cytidine monophosphate; Cytidine triphosphate; Dihydroxyacetone phosphate; Glycerol 3-phosphate; Hydrogen Ion; NAD; NADH; PG(16:0/16:0); Phosphate; Pyrophosphate; Stearoyl-CoA; Water

References
PMID 16678169, PMID 21173190, PMID 22409430, PMID 18238778, PMID 24549054, PMID 7772607, PMID 14702039, PMID 17974005